Pathway: Homologous recombination - Streptococcus pyogenes MGAS9429 (serotype M12)
KEGG pathway spk03440
Organism: Streptococcus pyogenes MGAS9429 (serotype M12) (Prokaryotes > Bacteria > Bacilli > Streptococcus)
Genes are placed on KEGG's reference pathway by orthology. The organism may not use every step.
Class: Genetic Information Processing > Replication and repair

Genes:
MGAS9429_Spy0784: single-stranded-DNA-specific exonuclease [K07462; EC 3.1.-.-]
recJ (MGAS9429_Spy0785): single-stranded-DNA-specific exonuclease recJ [K07462; EC 3.1.-.-]
MGAS9429_Spy0103: single-strand DNA binding protein [K03111]
ssb3 (MGAS9429_Spy1559): single strand binding protein [K03111]
recF (MGAS9429_Spy1866): DNA replication and repair protein [K03629]
recO (MGAS9429_Spy0019): DNA repair protein [K03584]
recR (MGAS9429_Spy1206): recombination protein [K06187]
recA (MGAS9429_Spy1810): RecA protein [K03553]
polA (MGAS9429_Spy0161): DNA polymerase I [K02335; EC 2.7.7.7]
ruvA (MGAS9429_Spy1813): holliday junction DNA helicase [K03550]
ruvB (MGAS9429_Spy0036): holliday junction DNA helicase [K03551; EC 5.6.2.4]
recG (MGAS9429_Spy1521): ATP-dependent DNA helicase [K03655; EC 5.6.2.4]
recD (MGAS9429_Spy1571): exodeoxyribonuclease V alpha chain [K03581; EC 3.1.11.5]
dnaE (MGAS9429_Spy1094): DNA polymerase III alpha subunit [K02337; EC 2.7.7.7]
polC (MGAS9429_Spy1673): DNA polymerase III alpha subunit [K03763; EC 2.7.7.7]
dnaN (MGAS9429_Spy0002): DNA polymerase III, beta chain [K02338; EC 2.7.7.7]
MGAS9429_Spy1159: DNA polymerase III subunit gamma/tau [K02343; EC 2.7.7.7]
MGAS9429_Spy1193: DNA polymerase III, delta subunit [K02340; EC 2.7.7.7]
dnaX (MGAS9429_Spy0333): DNA polymerase III, delta' subunit [K02341; EC 2.7.7.7]
dnaQ (MGAS9429_Spy1587): DNA polymerase III, epsilon chain [K02342; EC 2.7.7.7]
priA (MGAS9429_Spy1334): primosomal protein N' [K04066; EC 5.6.2.4]
